Lactobacillus fermentum strain NCC2970 (Tjmoutinho/Lactobacillus): Pentose phosphate pathway
Organism: Limosilactobacillus fermentum
16 reactions and 23 genes.
The model file names no subsystems; reactions are grouped by the subsystem or pathway that their identifiers have in BiGG, VMH, KEGG or MetaCyc, so a group may be only a fragment of its pathway.

- ATP + D-Ribose ⇌ ADP + H+ + ribose-5-phosphate in the cytosol. ATP:D-ribose 5-phosphotransferase (EC 2.7.1.15), encoded by 1613__SBML_DOTpSBML_DOT__peg_._762 or 1613__SBML_DOTpSBML_DOT__peg_._828 or 1613__SBML_DOTpSBML_DOT__peg_._832.
- ATP + ribose-5-phosphate ⇌ AMP + H+ + PRPP in the cytosol. ATP:D-ribose-5-phosphate diphosphotransferase (EC 2.7.6.1), encoded by 1613__SBML_DOTpSBML_DOT__peg_._1139 or 1613__SBML_DOTpSBML_DOT__peg_._1526 or 1613__SBML_DOTpSBML_DOT__peg_._1528.
- Glyceraldehyde3-phosphate + Sedoheptulose7-phosphate ⇌ ribose-5-phosphate + D-Xylulose5-phosphate in the cytosol. Sedoheptulose-7-phosphate:D-glyceraldehyde-3-phosphate glycolaldehyde transferase (EC 2.2.1.1), encoded by 1613__SBML_DOTpSBML_DOT__peg_._802 or 1613__SBML_DOTpSBML_DOT__peg_._813.
- Ribose 1-phosphate ⇌ ribose-5-phosphate in the cytosol. D-Ribose 1,5-phosphomutase (EC 5.4.2.2, 5.4.2.7), encoded by 1613__SBML_DOTpSBML_DOT__peg_._33 or 1613__SBML_DOTpSBML_DOT__peg_._963.
- D-Ribulose5-phosphate ⇌ D-Xylulose5-phosphate in the cytosol. D-Ribulose-5-phosphate 3-epimerase (EC 5.1.3.1), encoded by 1613__SBML_DOTpSBML_DOT__peg_._265.
- Phosphate + D-Xylulose5-phosphate → H2O + Glyceraldehyde3-phosphate + Acetylphosphate in the cytosol. D-Xylulose 5-phosphate D-glyceraldehyde-3-phosphate-lyase (adding phosphate; acetyl-phosphate-forming) (EC 4.1.2.22, 4.1.2.9), encoded by 1613__SBML_DOTpSBML_DOT__peg_._837.
- Glyceraldehyde3-phosphate + Sedoheptulose7-phosphate ⇌ D-fructose-6-phosphate + D-Erythrose4-phosphate in the cytosol. sedoheptulose-7-phosphate:D-glyceraldehyde-3-phosphate glyceronetransferase (EC 2.2.1.2), encoded by 1613__SBML_DOTpSBML_DOT__peg_._803.
- deoxyribose-5-phosphate ⇌ Acetaldehyde + Glyceraldehyde3-phosphate in the cytosol. 2-deoxy-D-ribose-5-phosphate acetaldehyde-lyase (D-glyceraldehyde-3-phosphate-forming) (EC 4.1.2.4), encoded by 1613__SBML_DOTpSBML_DOT__peg_._34 or 1613__SBML_DOTpSBML_DOT__peg_._830.
- ATP + 2-keto-3-deoxygluconate ⇌ ADP + H+ + 2-Keto-3-deoxy-6-phosphogluconate in the cytosol. ATP:2-dehydro-3-deoxy-D-gluconate 6-phosphotransferase (EC 2.7.1.178, 2.7.1.45), encoded by 1613__SBML_DOTpSBML_DOT__peg_._1743 or 1613__SBML_DOTpSBML_DOT__peg_._1745.
- ATP + Glycerate ⇌ ADP + H+ + 2-Phospho-D-glycerate in the cytosol. ATP:(R)-glycerate 2-phosphotransferase (EC 2.7.1.-, 2.7.1.165, 2.7.1.31), encoded by 1613__SBML_DOTpSBML_DOT__peg_._1905.
- deoxyribose-1-phosphate ⇌ deoxyribose-5-phosphate in the cytosol. 2-Deoxy-D-ribose 1-phosphate 1,5-phosphomutase (EC 5.4.2.7), encoded by 1613__SBML_DOTpSBML_DOT__peg_._33.
- ADP + H+ + deoxyribose-5-phosphate ⇌ ATP + Thyminose in the cytosol. Deoxyribokinase (EC 2.7.1.15), encoded by 1613__SBML_DOTpSBML_DOT__peg_._762 or 1613__SBML_DOTpSBML_DOT__peg_._828 or 1613__SBML_DOTpSBML_DOT__peg_._832.
- ATP + GLCN ⇌ ADP + H+ + 6-Phospho-D-gluconate in the cytosol. ATP:D-Gluconate 6-phosphotransferase (EC 2.7.1.12), encoded by 1613__SBML_DOTpSBML_DOT__peg_._57 or 1613__SBML_DOTpSBML_DOT__peg_._57.
- NADP + 6-Phospho-D-gluconate → NADPH + CO2 + D-Ribulose5-phosphate in the cytosol. 6-Phospho-D-gluconate:NADP+ 2-oxidoreductase (decarboxylating) (EC 1.1.1.351, 1.1.1.44), encoded by 1613__SBML_DOTpSBML_DOT__peg_._851.
- NADP + beta-D-Glucose 6-phosphate ⇌ NADPH + H+ + 6-phospho-D-glucono-1-5-lactone in the cytosol. beta-D-Glucose-6-phosphate:NADP+ 1-oxoreductase (EC 1.1.1.49), encoded by 1613__SBML_DOTpSBML_DOT__peg_._850.
- H2O + 6-phospho-D-glucono-1-5-lactone → H+ + 6-Phospho-D-gluconate in the cytosol. 6-Phospho-D-glucono-1,5-lactone lactonohydrolase (EC 3.1.1.31), encoded by 1613__SBML_DOTpSBML_DOT__peg_._1491 or 1613__SBML_DOTpSBML_DOT__peg_._643.